148942.549 (emmamglass/Bacterial_Pathogens_GENRE_Database): Exchange and demand reactions
Organism: Streptococcus equi subsp. equi
44 reactions.

Boundary reactions, extracellular, both ways: Sulfite; Co3+; LL-2,6-Diaminopimelate; Mn2+; Dethiobiotin; carboxymycobactin-T--R8-carbon--final-carbon-is-carboxyl-group; 3MOP; fe3; Mg; TPP; L-Histidine; K+; Ca2+; FADH2; Na+; H+; methymenaquinol 7; Phosphate; L-Alanine; L-Arginine; L-Asparagine; L-Aspartate; L-Cysteine; L-Glutamine; L-Glutamate; Glycine; L-Isoleucine; L-Leucine; L-Lysine; L-Methionine; L-Phenylalanine; L-Proline; L-Serine; L-Threonine; L-Tryptophan; L-Tyrosine; L-Valine; D-Glucose; Co2+; Fe2+; Cl-; Histidine; O2.

Boundary reactions, cytosol, leaves the system: Biomass.